iQY1018 (faepimnipa/GEMs_bacteria): Histidine metabolism
Organism: an organism or community that the file does not name
11 reactions and 16 genes.
The model file names no subsystems; reactions are grouped by the subsystem or pathway that their identifiers have in BiGG, VMH, KEGG or MetaCyc, so a group may be only a fragment of its pathway.

1. L-Histidinol-phosphate phosphohydrolase, EC 3.1.3.15
   H2O + L-histidinol-phosphate => Phosphate + L-Histidinol  (cytosol)
   Genes: PST_0008
   Rhea 14468; KEGG R03013; MetaNetX MNXR100642

2. L-Histidinol:NAD+ oxidoreductase, EC 1.1.1.23
   NAD + L-Histidinol <=> NADH + H+ + L-Histidinal  (cytosol)
   Genes: PST_1046
   KEGG R03012

3. L-Histidinal:NAD+ oxidoreductase, EC 1.1.1.23
   H2O + NAD + L-Histidinal => NADH + 2 H+ + L-Histidine  (cytosol)
   Genes: PST_1046 or PST_1046
   KEGG R01163

4. Imidazole acetaldehyde:NAD+ oxidoreductase, EC 1.2.1.3
   H2O + NAD + Imidazole acetaldehyde => NADH + 2 H+ + 4-Imidazoleacetate  (cytosol)
   Genes: PST_2071 or PST_3679 or PST_3999 or PST_0609 or PST_0046
   Rhea 31062; KEGG R04065; MetaNetX MNXR95745

5. 5-Amino-2-oxopentanoate:2-oxoglutarate aminotransferase, EC 2.6.1.9
   2-Oxoglutarate + L-histidinol-phosphate <=> L-Glutamate + imidazole acetol-phosphate  (cytosol)
   Genes: PST_1047 and PST_2340
   Rhea 23747; KEGG R03243; MetaNetX MNXR95852

6. 1-(5-Phospho-D-ribosyl)-ATP:pyrophosphate phosphoribosyl-transferase, EC 2.4.2.17
   ATP + PRPP => PPi + Phosphoribosyl-ATP + H+  (cytosol)
   Genes: PST_1045 or PST_3664
   Rhea 18476; KEGG R01071; MetaNetX MNXR96132

7. Phosphoribosyl-ATP pyrophosphohydrolase, EC 3.6.1.31
   H2O + Phosphoribosyl-ATP => PPi + Phosphoribosyl-AMP + 2 H+  (cytosol)
   Genes: PST_0336 and PST_0337
   Rhea 22831; KEGG R04035; MetaNetX MNXR103155

8. 1-(5-phospho-D-ribosyl)-AMP 1,6-hydrolase, EC 3.5.4.19
   H2O + Phosphoribosyl-AMP <=> phosphoribosylformiminoaicar-phosphate  (cytosol)
   Genes: PST_0336 and PST_0337
   Rhea 20052; KEGG R04037; MetaNetX MNXR103154

9. N-(5'-Phospho-D-ribosylformimino)-5-amino-1-, EC 5.3.1.16
   phosphoribosylformiminoaicar-phosphate <=> phosphoribulosylformimino-AICAR-phosphate  (cytosol)
   Genes: PST_4088
   Rhea 15472; KEGG R04640; MetaNetX MNXR103169

10. Imidazole-glycerol-3-phosphate synthase, EC 2.4.2.-, 4.1.3.-, 4.3.2.10
   L-Glutamine + phosphoribulosylformimino-AICAR-phosphate => L-Glutamate + H+ + D-erythro-imidazol-glycerol-phosphate + AICAR  (cytosol)
   Genes: PST_4087
   Rhea 24796; KEGG R04558; MetaNetX MNXR100811

11. D-erythro-1-(Imidazol-4-yl)glycerol 3-phosphate hydro-lyase, EC 4.2.1.19
   D-erythro-imidazol-glycerol-phosphate => H2O + imidazole acetol-phosphate  (cytosol)
   Genes: PST_4090
   Rhea 11043; KEGG R03457; MetaNetX MNXR100813

Genes: PST_0008, PST_2071, PST_3679, PST_3999, PST_0609, PST_0046, PST_0336, PST_0337, PST_4088, PST_1047, PST_2340, PST_1046, PST_4090, PST_1045, PST_3664, PST_4087